Cholesterol metabolism in Escherichia coli MP021552 7
Subsystem of AGORA2 Escherichia coli MP021552 7, a genome-scale metabolic model of Escherichia coli MP021552 7, version 2.01. It holds 5 reactions and 6 genes.

1. Dimethylallyltranstransferase (DMATT), EC 2.5.1.1
   Dimethylallyl diphosphate + Isopentenyl diphosphate -> Geranyl diphosphate + Diphosphate  (cytosol)
   Genes: (WP_000347235.1 or ECMP0215527_RS05425) and unknown gene and ECMP0215527_RS21340 and unknown gene
   Rhea 22411; KEGG R01658; MetaNetX MNXR97512

2. Geranyltranstransferase (GRTT), EC 2.5.1.10
   Geranyl diphosphate + Isopentenyl diphosphate -> Farnesyl diphosphate + Diphosphate  (cytosol)
   Genes: ((WP_000347235.1 or ECMP0215527_RS05425) and unknown gene and ECMP0215527_RS21340 and unknown gene) or (WP_000347235.1 or ECMP0215527_RS05425)
   Rhea 19364; KEGG R02003; MetaNetX MNXR99634

3. Farnesyltranstransferase (FRTT), EC 2.5.1.29
   Farnesyl diphosphate + Isopentenyl diphosphate -> 2-trans,6-trans,10-trans-geranylgeranyl diphosphate(3-) + Diphosphate  (cytosol)
   Genes: ECMP0215527_RS21340
   MetaNetX MNXR55435

4. Farnesyltranstransferase (Trans, Trans, Cis-Geranylgeranyl Diphosphate-Generating) (FT), EC 2.5.1.-
   Farnesyl diphosphate + Isopentenyl diphosphate -> Diphosphate + trans,trans,cis-Geranylgeranyl diphosphate  (cytosol)
   Genes: ECMP0215527_RS04060
   MetaNetX MNXR99666

5. Squalene epoxidase (nad[c]) (SQLE)
   proton + Nicotinamide adenine dinucleotide - reduced + O2 + squalene -> (S)-2,3-epoxysqualene + Water + Nicotinamide adenine dinucleotide  (cytosol)
   Genes: WP_001461838.1 or WP_000823671.1
   MetaNetX MNXR4898

Genes: WP_000347235.1, ECMP0215527_RS05425, ECMP0215527_RS21340, ECMP0215527_RS04060, WP_001461838.1, WP_000823671.1